Terpenoid backbone biosynthesis - Streptococcus pneumoniae ATCC 700669 (serotype 23F ST81 lineage)
KEGG pathway sne00900
Organism: Streptococcus pneumoniae ATCC 700669 (serotype 23F ST81 lineage) (Prokaryotes > Bacteria > Bacilli > Streptococcus)
The steps and any description are KEGG's general ones. This genome's genes are matched to them by orthology.
Class: Metabolism > Metabolism of terpenoids and polyketides

Terpenoids, also known as isoprenoids, are a large class of natural products consisting of isoprene (C5) units. There are two biosynthetic pathways, the mevalonate pathway and the non-mevalonate pathway or the MEP/DOXP pathway, for the terpenoid building blocks: isopentenyl diphosphate (IPP) and dimethylallyl diphosphate (DMAPP). The action of prenyltransferases then generates higher-order building blocks: geranyl diphosphate (GPP), farsenyl diphosphate (FPP), and geranylgeranyl diphosphate (GGPP), which are the precursors of monoterpenoids (C10), sesquiterpenoids (C15), and diterpenoids (C20), respectively. Condensation of these building blocks gives rise to the precursors of sterols (C30) and carotenoids (C40). The MEP/DOXP pathway is absent in higher animals and fungi, but in green plants the MEP/DOXP and mevalonate pathways co-exist in separate cellular compartments. The MEP/DOXP pathway, operating in the plastids, is responsible for the formation of essential oil monoterpenes and linalyl acetate, some sesquiterpenes, diterpenes, and carotenoids and phytol. The mevalonate pathway, operating in the cytosol, gives rise to triterpenes, sterols, and most sesquiterpenes.

C10-C20 isoprenoid biosynthesis, bacteria (module M00364, complete in this genome):
(1) Dimethylallyl diphosphate + Isopentenyl diphosphate => Geranyl diphosphate. Dimethylallyl diphosphate + Isopentenyl diphosphate <=> Diphosphate + Geranyl diphosphate (R01658, EC 2.5.1.1). Catalysed by geranylgeranyl diphosphate synthase, type II: fps (SPN23F11050).
(2) Geranyl diphosphate + Isopentenyl diphosphate => trans,trans-Farnesyl diphosphate. Geranyl diphosphate + Isopentenyl diphosphate <=> Diphosphate + trans,trans-Farnesyl diphosphate (R02003, EC 2.5.1.10). Catalysed by geranylgeranyl diphosphate synthase, type II: fps.
(3) trans,trans-Farnesyl diphosphate + Isopentenyl diphosphate => Geranylgeranyl diphosphate. trans,trans-Farnesyl diphosphate + Isopentenyl diphosphate <=> Diphosphate + Geranylgeranyl diphosphate (R02061, EC 2.5.1.29). Catalysed by geranylgeranyl diphosphate synthase, type II: fps.

C5 isoprenoid biosynthesis, mevalonate pathway (module M00095, partly present):
(1) Acetyl-CoA <=> Acetoacetyl-CoA. Reaction R00238. No gene is listed for this step.
(2) Acetoacetyl-CoA + Acetyl-CoA => (S)-3-Hydroxy-3-methylglutaryl-CoA. (S)-3-Hydroxy-3-methylglutaryl-CoA + CoA <=> Acetyl-CoA + H2O + Acetoacetyl-CoA (R01978, EC 2.3.3.10). Catalysed by hydroxymethylglutaryl-CoA synthase: mvaS (SPN23F17280).
(3) (S)-3-Hydroxy-3-methylglutaryl-CoA => (R)-Mevalonate. Reaction R02082. No gene is listed for this step.
(4) (R)-Mevalonate => (R)-5-Phosphomevalonate. ATP + (R)-Mevalonate <=> ADP + (R)-5-Phosphomevalonate (R02245, EC 2.7.1.36). Catalysed by mevalonate kinase: mvaK1 (SPN23F03530).
(5) (R)-5-Phosphomevalonate => (R)-5-Diphosphomevalonate. ATP + (R)-5-Phosphomevalonate <=> ADP + (R)-5-Diphosphomevalonate (R03245, EC 2.7.4.2). Catalysed by phosphomevalonate kinase: mvaK2 (SPN23F03550).
(6) (R)-5-Diphosphomevalonate => Isopentenyl diphosphate. ATP + (R)-5-Diphosphomevalonate <=> ADP + Orthophosphate + Isopentenyl diphosphate + CO2 (R01121, EC 4.1.1.33). Catalysed by diphosphomevalonate decarboxylase: mvaD (SPN23F03540).
(7) Isopentenyl diphosphate <=> Dimethylallyl diphosphate (R01123, EC 5.3.3.2). Catalysed by isopentenyl-diphosphate Delta-isomerase: fni (SPN23F03560).

Further reactions:
(S)-3-Hydroxy-3-methylglutaryl-CoA <=> (R)-Mevalonate. (R)-Mevalonate + CoA + 2 NAD+ <=> (S)-3-Hydroxy-3-methylglutaryl-CoA + 2 NADH + 2 H+ (R02081, EC 1.1.1.88). Catalysed by hydroxymethylglutaryl-CoA reductase: mvaA (SPN23F17270).
trans,trans-Farnesyl diphosphate => di-trans,poly-cis-Undecaprenyl diphosphate. trans,trans-Farnesyl diphosphate + 8 Isopentenyl diphosphate <=> di-trans,poly-cis-Undecaprenyl diphosphate + 8 Diphosphate (R06447, EC 2.5.1.31). Catalysed by undecaprenyl diphosphate synthase: uppS (SPN23F02490).

Modules complete in this genome:
C10-C20 isoprenoid biosynthesis, bacteria (M00364)
